Nostoc-punctiforme (paromita98/RECONSTRUCTION-OF-GENOME-SCALE-METABOLIC-MODEL): noradrenaline and adrenaline degradation
Organism: Nostoc punctiforme
69 reactions and 10 genes.

reaction | equation | compartment | EC | gene rule | PMID
2,5-dioxopentanoate:NADP+ 5-oxidoreductase | H2O + NADP + 2,5-Dioxopentanoate <-> 2 H+ + 2-Oxoglutarate + NADPH | cytosol | 1.2.1.26 | NC_010628_1_1438451_1439875 or NC_010628_1_5750450_5749086 or NC_010628_1_6551287_6552795 or NC_010628_1_981508_982773 | -
Ethanol:NAD+ oxidoreductase | NAD + Ethanol <-> H+ + NADH + Acetaldehyde | cytosol | 1.1.1.1 | NC_010628_1_7714506_7713340 | -
Acetaldehyde:NAD+ oxidoreductase | H2O + NAD + Acetaldehyde -> 2 H+ + NADH + Acetate | cytosol | 1.2.1.3, 1.1.1.70 | NC_010628_1_1438406_1439881 or NC_010628_1_6551287_6552795 or NC_010628_1_981508_982773 | -
S-Adenosyl-L-methionine:catechol O-methyltransferase | Catechol + S-Adenosyl-L-methionine <-> H+ + S-Adenosyl-homocysteine + Guaiacol | cytosol | 2.1.1.6 | - | -
S-Adenosyl-L-methionine:phenylethanolamine N-methyltransferase | S-Adenosyl-L-methionine + Arterenol <-> H+ + S-Adenosyl-homocysteine + L-Adrenaline | cytosol | 2.1.1.28 | - | -
S-Adenosyl-L-methionine:catechol O-methyltransferase | S-Adenosyl-L-methionine + Arterenol <-> H+ + S-Adenosyl-homocysteine + L-Normetanephrine | cytosol | 2.1.1.6 | - | -
S-Adenosyl-L-methionine:catechol O-methyltransferase | S-Adenosyl-L-methionine + L-Adrenaline <-> H+ + S-Adenosyl-homocysteine + L-Metanephrine | cytosol | 2.1.1.6 | - | -
S-Adenosyl-L-methionine:catechol O-methyltransferase | S-Adenosyl-L-methionine + Homoprotocatechuate <-> H+ + S-Adenosyl-homocysteine + Homovanillate | cytosol | 2.1.1.6 | - | -
S-Adenosyl-L-methionine:phenylethanolamine N-methyltransferase | S-Adenosyl-L-methionine + Phenylethanolamine <-> H+ + S-Adenosyl-homocysteine + N-Methylphenylethanolamine | cytosol | 2.1.1.28 | - | -
S-Adenosyl-L-methionine:catechol O-methyltransferase | S-Adenosyl-L-methionine + Dopamine <-> H+ + S-Adenosyl-homocysteine + 3-Methoxytyramine | cytosol | 2.1.1.6 | - | -
S-adenosyl-L-methionine:2-Hydroxyestrone O-methyltransferase | S-Adenosyl-L-methionine + 2-Hydroxyestrone <-> H+ + S-Adenosyl-homocysteine + 2-Methoxyestrone | cytosol | 2.1.1.6 | - | -
rxn03260 | S-Adenosyl-L-methionine + 2-OH-Estradiol <-> H+ + S-Adenosyl-homocysteine + 2-Methoxyestradiol-17beta | cytosol | 2.1.1.6 | - | -
S-Adenosyl-L-methionine:catechol O-methyltransferase | S-Adenosyl-L-methionine + 3,4-Dihydroxyphenylethyleneglycol <-> H+ + S-Adenosyl-homocysteine + 3-Methoxy-4-hydroxyphenylethyleneglycol | cytosol | 2.1.1.6 | - | -
S-Adenosyl-L-methionine:catechol O-methyltransferase | S-Adenosyl-L-methionine + Dihydroxymandelic acid <-> H+ + S-Adenosyl-homocysteine + Vanillylmandelic acid | cytosol | 2.1.1.6 | - | -
3-Methoxy-4-hydroxyphenylglycolaldehyde:NAD+ oxidoreductase | H2O + NAD + 3-Methoxy-4-hydroxyphenylglycolaldehyde <-> 2 H+ + NADH + Vanillylmandelic acid | cytosol | 1.2.1.3, 1.1.1.70 | NC_010628_1_1438406_1439881 or NC_010628_1_6551287_6552795 or NC_010628_1_981508_982773 | -
3-Methoxytyramine:oxygen oxidoreductase (deaminating) (copper-containing) | H2O + O2 + 3-Methoxytyramine -> H2O2 + NH3 + 3-Methoxy-4-hydroxyphenylacetaldehyde | cytosol | 1.4.3.21, 1.4.3.4, 1.4.3.9 | NC_010628_1_6115569_6113656 | -
L-Metanephrine:oxygen oxidoreductase (deaminating) (flavin-containing) | H2O + O2 + L-Metanephrine -> H2O2 + Methanamine + 3-Methoxy-4-hydroxyphenylglycolaldehyde | cytosol | 1.4.3.21, 1.4.3.4, 1.4.3.9 | NC_010628_1_6115569_6113656 | -
L-Normetanephrine:oxygen oxidoreductase (deaminating) (copper-containing) | H2O + O2 + L-Normetanephrine -> H2O2 + NH3 + 3-Methoxy-4-hydroxyphenylglycolaldehyde | cytosol | 1.4.3.21, 1.4.3.4, 1.4.3.9 | NC_010628_1_6115569_6113656 | -
4-[(1R)-1-Hydroxy-2-(methylamino)ethyl]-1,2-benzenediol:oxygen oxidoreductase(deaminating)(flavin-containing) | H2O + O2 + L-Adrenaline -> H2O2 + 3,4-Dihydroxymandelaldehyde + Methanamine | cytosol | 1.4.3.21, 1.4.3.4, 1.4.3.9 | NC_010628_1_6115569_6113656 | -
3,4-Dihydroxyphenylethyleneglycol:NAD+ oxidoreductase | NAD + 3,4-Dihydroxyphenylethyleneglycol <-> H+ + NADH + 3,4-Dihydroxymandelaldehyde | cytosol | 1.1.1.1 | NC_010628_1_7714506_7713340 | -
3,4-Dihydroxymandelaldehyde:NAD+ oxidoreductase | H2O + NAD + 3,4-Dihydroxymandelaldehyde <-> 2 H+ + NADH + Dihydroxymandelic acid | cytosol | 1.2.1.3, 1.1.1.70 | NC_010628_1_1438406_1439881 or NC_010628_1_6551287_6552795 or NC_010628_1_981508_982773 | -
3-aminopropanal:NAD+ oxidoreductase | 2 H+ + NADH + beta-Alanine <-> H2O + NAD + 3-Aminopropanal | cytosol | 1.2.1.3, 1.1.1.70 | NC_010628_1_1438406_1439881 or NC_010628_1_6551287_6552795 or NC_010628_1_981508_982773 | -
Glycerol:NAD+ oxidoreductase | NAD + Glycerol <-> H+ + NADH + D-Glyceraldehyde | cytosol | 1.1.1.1 | NC_010628_1_2990710_2989949 or NC_010628_1_7714506_7713340 | -
D-Glyceraldehyde:NAD+ oxidoreductase | H2O + NAD + D-Glyceraldehyde -> 2 H+ + NADH + Glycerate | cytosol | 1.2.1.3, 1.1.1.70 | NC_010628_1_1438439_1439884 or NC_010628_1_6551287_6552795 or NC_010628_1_981508_982773 | -
4-Aminobutyraldehyde:NAD+ oxidoreductase | H2O + NADP + 4-Aminobutanal -> 2 H+ + NADPH + GABA | cytosol | 1.2.1.3, 1.1.1.70 | NC_010628_1_1438439_1439884 or NC_010628_1_6551287_6552795 or NC_010628_1_981508_982773 | -
Retinol:NAD+ oxidoreductase | NAD + Retinol <-> H+ + NADH + Retinal | cytosol | 1.1.1.1 | NC_010628_1_7714506_7713340 | -
Tryptamine:oxygen oxidoreductase(deaminating)(flavin-containing) | H2O + O2 + Tryptamine -> H2O2 + NH3 + Indoleacetaldehyde | cytosol | 1.4.3.22 | NC_010628_1_6115569_6113656 | -
Indole-3-acetaldehyde:NAD+ oxidoreductase | H2O + NAD + Indoleacetaldehyde <-> 2 H+ + NADH + Indoleacetate | cytosol | 1.2.1.3, 1.1.1.70 | NC_010628_1_1438439_1439884 or NC_010628_1_6551287_6552795 or NC_010628_1_981508_982773 | -
Propane-1,3-diol:NAD+ 1-oxidoreductase | H+ + NADH + Propanal <-> NAD + Optal | cytosol | 1.1.1.1 | NC_010628_1_7714506_7713340 | -
Tyramine:oxygen oxidoreductase(deaminating)(flavin-containing) | H2O + O2 + Tyramine -> H2O2 + NH3 + 4-Hydroxyphenylacetaldehyde | cytosol | 1.4.3.21, 1.4.3.4, 1.4.3.9 | NC_010628_1_6115569_6113656 | -
4-Hydroxyphenylethanol:NAD+ oxidoreductase | NAD + Tyrosol <-> H+ + NADH + 4-Hydroxyphenylacetaldehyde | cytosol | 1.1.1.1 | NC_010628_1_7714506_7713340 | -
Aminoacetone:oxygen oxidoreductase(deaminating)(flavin-containing) | H2O + O2 + Aminoacetone -> H2O2 + NH3 + 2-Oxopropanal | cytosol | 1.4.3.21, 1.4.3.4, 1.4.3.9 | NC_010628_1_6115569_6113656 | -
4-[(1R)-2-Amino-1-hydroxyethyl]-1,2-benzenediol:oxygen oxidoreductase(deaminating)(flavin-containing) | H2O + O2 + Arterenol -> H2O2 + NH3 + 3,4-Dihydroxymandelaldehyde | cytosol | 1.4.3.21, 1.4.3.4, 1.4.3.9 | NC_010628_1_6115569_6113656 | -
4-aminobutanal:NAD+ 1-oxidoreductase | H2O + NAD + 4-Aminobutanal -> 2 H+ + NADH + GABA | cytosol | 1.2.1.3, 1.1.1.70 | NC_010628_1_1438439_1439884 or NC_010628_1_6551287_6552795 or NC_010628_1_981508_982773 | -
Phenylethylalcohol:NAD+ oxidoreductase | NAD + 2-phenylethanol <-> H+ + NADH + alpha-Tolualdehyde | cytosol | 1.1.1.1 | NC_010628_1_7714506_7713340 | -
Phenethylamine:oxygen oxidoreductase (deaminating) | H2O + O2 + Phenethylamine -> H2O2 + NH3 + alpha-Tolualdehyde | cytosol | 1.4.3.21, 1.4.3.4, 1.4.3.9 | NC_010628_1_6115569_6113656 | -
5-Hydroxytryptamine:oxygen oxidoreductase(deaminating)(flavin-containing) | H2O + O2 + Serotonin -> H2O2 + NH3 + 5-Hydroxyindoleacetaldehyde | cytosol | 1.4.3.21, 1.4.3.4, 1.4.3.9 | NC_010628_1_6115569_6113656 | -
5-Hydroxyindoleacetaldehyde:NAD+ oxidoreductase | H2O + NAD + 5-Hydroxyindoleacetaldehyde <-> 2 H+ + NADH + 5-Hydroxyindoleacetate | cytosol | 1.2.1.3, 1.1.1.70 | NC_010628_1_1438439_1439884 or NC_010628_1_6551287_6552795 or NC_010628_1_981508_982773 | -
2-Propyn-1-al:NAD+ oxidoreductase | H2O + NAD + 2-Propyn-1-al <-> 2 H+ + NADH + Propynoate | cytosol | 1.2.1.3, 1.1.1.70 | NC_010628_1_1438439_1439884 or NC_010628_1_6551287_6552795 or NC_010628_1_981508_982773 | -
D-Glucuronolactone:NAD+ oxidoreductase | 2 H2O + NAD + Glucurone -> 3 H+ + NADH + D-Glucarate | cytosol | 1.2.1.3, 1.1.1.70 | NC_010628_1_1438439_1439884 or NC_010628_1_6551287_6552795 or NC_010628_1_981508_982773 | -
4-Trimethylammoniobutanal:NAD+ 1-oxidoreductase | H2O + NAD + 4-Trimethylammoniobutanal <-> 2 H+ + NADH + gamma-butyrobetaine | cytosol | 1.2.1.3, 1.1.1.70 | NC_010628_1_1438448_1439881 or NC_010628_1_5750450_5749086 or NC_010628_1_6551287_6552795 or NC_010628_1_981508_982773 | -
(S)-Methylmalonate semialdehyde:NAD+ oxidoreductase | H2O + NAD + 3-Oxo-2-methylpropanoate <-> 2 H+ + NADH + Methylmalonate | cytosol | 1.2.1.3, 1.1.1.70 | NC_010628_1_1438439_1439884 or NC_010628_1_6551287_6552795 or NC_010628_1_981508_982773 | -
N-Acetylputrescine:oxygen oxidoreductase(deaminating)(flavin-containing) | H2O + O2 + N-Acetylputrescine -> H2O2 + NH3 + N4-Acetylaminobutanal | cytosol | 1.4.3.21, 1.4.3.4, 1.4.3.9 | NC_010628_1_6115569_6113656 | -
N4-Acetylaminobutanal:NAD+ oxidoreductase | H2O + NAD + N4-Acetylaminobutanal <-> 2 H+ + NADH + 4-Acetamidobutanoate | cytosol | 1.2.1.3, 1.1.1.70 | NC_010628_1_1438439_1439884 or NC_010628_1_6551287_6552795 or NC_010628_1_981508_982773 | -
Imidazole acetaldehyde:NAD+ oxidoreductase | H2O + NAD + Imidazole acetaldehyde <-> 2 H+ + NADH + 4-Imidazoleacetate | cytosol | 1.2.1.3, 1.1.1.70 | NC_010628_1_1438439_1439884 or NC_010628_1_6551287_6552795 or NC_010628_1_981508_982773 | -
4-(2-Aminoethyl)-1,2-benzenediol:oxygen oxidoreductase(deaminating)(flavin-containing) | H2O + O2 + Dopamine -> H2O2 + NH3 + Protocatechuatealdehyde | cytosol | 1.4.3.21, 1.4.3.4, 1.4.3.9 | NC_010628_1_6115569_6113656 | -
3,4-Dihydroxyphenylacetaldehyde:NAD+ oxidoreductase | H2O + NAD + Protocatechuatealdehyde <-> 2 H+ + NADH + Homoprotocatechuate | cytosol | 1.2.1.3, 1.1.1.70 | NC_010628_1_1438448_1439881 or NC_010628_1_6551287_6552795 or NC_010628_1_981508_982773 | -
N-Methylhistamine:oxygen oxidoreductase (deaminating) (copper-containing) | H2O + O2 + 3-Methylhistamine -> H2O2 + NH3 + Methylimidazoleacetaldehyde | cytosol | 1.4.3.21, 1.4.3.4, 1.4.3.9 | NC_010628_1_6115569_6113656 | -
rxn03282 | NAD + 5beta-Cholestane-3alpha,7alpha,26-triol <-> H+ + NADH + 3alpha,7alpha-Dihydroxy-5beta-cholestan-26-al | cytosol | 1.1.1.1 | NC_010628_1_7714506_7713340 | -
3alpha,7alpha-Dihydroxy-5beta-cholestan-26-al:NAD+ oxidoreductase | H2O + NAD + 3alpha,7alpha-Dihydroxy-5beta-cholestan-26-al <-> 2 H+ + NADH + 3alpha,7alpha-Dihydroxy-5beta-cholestanate | cytosol | 1.2.1.3, 1.1.1.70 | NC_010628_1_1438439_1439884 or NC_010628_1_6551287_6552795 or NC_010628_1_981508_982773 | -
3-Hydroxykynurenamine:oxygen oxidoreductase(deaminating)(flavin-containing) | O2 + 3-Hydroxykynurenamine -> H2O2 + NH3 + Quinoline-4,8-diol | cytosol | 1.4.3.21, 1.4.3.4, 1.4.3.9 | NC_010628_1_6115569_6113656 | -
5-Hydroxykynurenamine:oxygen oxidoreductase(deaminating)(flavin-containing) | O2 + 5-Hydroxykynurenamine -> H2O2 + NH3 + Quinoline-4,6-diol | cytosol | 1.4.3.21, 1.4.3.4, 1.4.3.9 | NC_010628_1_6115569_6113656 | -
Chloroacetaldehyde:NAD+ oxidoreductase | H2O + NAD + 2-Chloroethanal <-> 2 H+ + NADH + Chloroacetic acid | cytosol | 1.2.1.3, 1.1.1.70 | NC_010628_1_1438439_1439884 or NC_010628_1_6551287_6552795 or NC_010628_1_981508_982773 | -
3-Methylbutanol:NAD(P) oxidoreductase | NAD + Isoamyl alcohol <-> H+ + NADH + 3-Methylbutanal | cytosol | 1.1.1.1 | NC_010628_1_7714506_7713340 | -
Aldehyde:NAD+ oxidoreductase | H2O + NAD + Perillaldehyde <-> 2 H+ + NADH + Perillic acid | cytosol | 1.2.1.3, 1.1.1.70 | NC_010628_1_1438439_1439884 or NC_010628_1_6551287_6552795 or NC_010628_1_981508_982773 | -
1-hydroxymethylnaphthalene:NAD+ oxidoreductase | NAD + 1-Naphthalenemethanol <-> H+ + NADH + 1-Naphthaldehyde | cytosol | 1.1.1.1 | NC_010628_1_7714506_7713340 | -
(2-naphthyl)methanol:NAD+ oxidoreductase | NAD + (2-Naphthyl)methanol <-> H+ + NADH + 2-Naphthaldehyde | cytosol | 1.1.1.1 | NC_010628_1_7714506_7713340 | -
Trichloroethanol:NAD+ oxidoreductase | H+ + NADH + Chloral hydrate -> H2O + NAD + Trichloroethanol | cytosol | 1.1.1.1 | NC_010628_1_7714506_7713340 | -
1-octanal dehydrogenase (NAD+) | H2O + NAD + octanal <-> 2 H+ + NADH + octanoate | cytosol | 1.2.1.3, 1.1.1.70 | NC_010628_1_1438439_1439884 or NC_010628_1_6551287_6552795 or NC_010628_1_981508_982773 | -
fatty aldehyde dehydrogenase | H2O + NAD + 1-Octanal <-> 2 H+ + NADH + octanoate | cytosol | 1.2.1.3, 1.1.1.70 | NC_010628_1_1438439_1439884 or NC_010628_1_6551287_6552795 or NC_010628_1_981508_982773 | -
alcophosphamide:NAD+ oxidoreductase | H+ + NADH + Aldophosphamide <-> NAD + Alcophosphamide | cytosol | 1.1.1.1 | NC_010628_1_7714506_7713340 | -
2-phenyl-1,3-propanediol monocarbamate:NAD+ oxidoreductase | NAD + 2-Phenyl-1,3-propanediol monocarbamate <-> H+ + NADH + 3-Carbamoyl-2-phenylpropionaldehyde | cytosol | 1.1.1.1 | NC_010628_1_7714506_7713340 | -
4-hydroxy-5-phenyltetrahydro-1,3-oxazin-2-one:NAD+ oxidoreductase | NAD + 4-Hydroxy-5-phenyltetrahydro-1,3-oxazin-2-one <-> H+ + NADH + 5-Phenyl-1,3-oxazinane-2,4-dione | cytosol | 1.1.1.1 | NC_010628_1_7714506_7713340 | -
didemethylcitalopram:oxygen oxidoreductase(deaminating)(flavin-containing) | H2O + O2 + Didemethylcitalopram -> H2O2 + NH3 + Citalopram aldehyde | cytosol | 1.4.3.21, 1.4.3.4, 1.4.3.9 | NC_010628_1_6115569_6113656 | -
Citalopram:oxygen oxidoreductase(deaminating)(flavin-containing) | H2O + O2 + Citalopram -> H2O2 + Citalopram aldehyde + (CH3)2NH | cytosol | 1.4.3.21, 1.4.3.4, 1.4.3.9 | NC_010628_1_6115569_6113656 | -
Demethylcitalopram:oxygen oxidoreductase(deaminating)(flavin-containing) | H2O + O2 + Demethylcitalopram -> H2O2 + Methanamine + Citalopram aldehyde | cytosol | 1.4.3.21, 1.4.3.4, 1.4.3.9 | NC_010628_1_6115569_6113656 | -
trans-3-Chloro-2-propene-1-ol:NAD+ oxidoreductase | NAD + trans-3-Chloro-2-propene-1-ol <-> H+ + NADH + 3-Chloroallyl aldehyde | cytosol | 1.1.1.1 | NC_010628_1_7714506_7713340 | -
cis-3-Chloro-2-propene-1-ol:NAD+ oxidoreductase | NAD + cis-3-Chloro-2-propene-1-ol <-> H+ + NADH + cis-3-Chloroallyl aldehyde | cytosol | 1.1.1.1 | NC_010628_1_7714506_7713340 | -
3-Butyn-1-al:NAD+ oxidoreductase | H2O + NAD + 3-Butyn-1-al <-> 2 H+ + NADH + 3-Butynoate | cytosol | 1.2.1.3, 1.1.1.70 | NC_010628_1_1438439_1439884 or NC_010628_1_6551287_6552795 or NC_010628_1_981508_982773 | -